2-Acyl-sn-glycero-3-phosphoglycerol (N-C16:0) metabolism (SMP0682451)

Organism: Desulfovibrio piger
Category: Metabolite Pathway / Metabolic
Propagated by homology from SMP0653536

Summary
The metabolism of 1-Acyl-sn-glycero-3-phosphoethanolamine compounds represents a tightly coordinated sequence of biosynthetic and degradative processes that connect lipid metabolism with central carbon pathways such as glycolysis. The pathway typically begins with the formation of glycerol 3-phosphate, generated through the NADPH-dependent reduction of dihydroxyacetone phosphate (DHAP) by glycerol-3-phosphate dehydrogenase, linking the lipid pathway to glycolytic intermediates. This glycerol 3-phosphate then serves as a foundational scaffold for phospholipid biosynthesis. In the first acylation step, glycerol-3-phosphate acyltransferase transfers an acyl group from a corresponding acyl-CoA (such as lauroyl-, myristoyl-, or palmitoyl-CoA) to the sn-1 position, producing a lysophosphatidic acid (LysoPA) species. A second acyl chain, typically unsaturated, is added at the sn-2 position by 1-acylglycerol-3-phosphate O-acyltransferase, forming a fully acylated phosphatidic acid (PA). This PA is then activated by CDP-diglyceride synthetase using cytidine triphosphate (CTP) to yield CDP-diacylglycerol (CDP-DG), a key intermediate in the biosynthesis of phospholipids. Through the action of phosphatidylserine synthase, L-serine is incorporated to form phosphatidylserine (PS), which is subsequently decarboxylated by phosphatidylserine decarboxylase to produce phosphatidylethanolamine (PE). This PE can then undergo N-acylation of its ethanolamine headgroup, catalyzed by phospholipase A1, which transfers an additional acyl group (often saturated) from an acyl-CoA to form 1-Acyl-sn-glycero-3-phosphoethanolamine (N-acyl-PE). At this point, the N-acyl-PE molecule may function as a membrane-associated signaling or structural lipid. However, it can also be routed back into central metabolism. Glycerophosphoryl diester phosphodiesterase hydrolyzes the compound to yield 1-acyl-sn-glycerol 3-phosphate, ethanolamine, and a proton. The liberated ethanolamine is further catabolized by ethanolamine ammonia-lyase, which converts it into acetaldehyde and ammonia. Acetaldehyde is then oxidized by acetaldehyde dehydrogenase in the presence of NAD⁺ and Coenzyme A to form acetyl-CoA, a core metabolic intermediate that feeds directly into the TCA cycle or glycolysis via the acetyl-CoA.